# Glycolysis / Gluconeogenesis - Microbacterium sp. A8/3-1
KEGG pathway mian00010
Organism: Microbacterium sp. A8/3-1 (Prokaryotes > Bacteria > Actinomycetota > Microbacterium)
The steps and any description are KEGG's general ones. This genome's genes are matched to them by orthology.
Only part of this genome's gene assignments is listed here.
Class: Metabolism > Carbohydrate metabolism

[Reactions]
alpha-D-Glucose => alpha-D-Glucose 6-phosphate. Polyphosphate + alpha-D-Glucose <=> Polyphosphate + alpha-D-Glucose 6-phosphate (R02189, EC 2.7.1.63). Catalysed by polyphosphate glucokinase: ppgK (ABS642_03115).
Phosphoenolpyruvate => Pyruvate. ATP + Pyruvate <=> ADP + Phosphoenolpyruvate (R00200, EC 2.7.1.40). Catalysed by pyruvate kinase: pyk (ABS642_03865).
Enzyme N6-(dihydrolipoyl)lysine <=> Enzyme N6-(lipoyl)lysine. Enzyme N6-(dihydrolipoyl)lysine + NAD+ <=> Enzyme N6-(lipoyl)lysine + NADH + H+ (R07618, EC 1.8.1.4). Catalysed by dihydrolipoyl dehydrogenase: lpdA (ABS642_01650), lpdA (ABS642_03190).
beta-D-Glucose => beta-D-Glucose 6-phosphate. Polyphosphate + beta-D-Glucose <=> Polyphosphate + beta-D-Glucose 6-phosphate (R02187, EC 2.7.1.63). Catalysed by polyphosphate glucokinase: ppgK.
Acetate => Acetyl-CoA. ATP + Acetate + CoA <=> AMP + Diphosphate + Acetyl-CoA (R00235, EC 6.2.1.1). Catalysed by acetyl-CoA synthetase: acs (ABS642_01995), acs (ABS642_20250).
D-Glucose 1-phosphate <=> alpha-D-Glucose 6-phosphate (R00959, EC 5.4.2.2). Catalysed by phosphoglucomutase: pgm (ABS642_18060).
